# Cardiolipin Biosynthesis CL(i-12:0/i-21:0/a-25:0/a-25:0) (SMP0054066, PW054974)

Organism: Homo sapiens
Category: Disease

## Description
Cardiolipin (CL) is an important component of the inner mitochondrial membrane where it constitutes about 20% of the total lipid composition. It is essential for the optimal function of numerous enzymes that are involved in mitochondrial energy metabolism. (Wikipedia) Cardiolipin biosynthesis occurs mainly in the mitochondria, but there also exists an alternative synthesis route for CDP-diacylglycerol that takes place in the endoplasmic reticulum. This second route may supplement this pathway. All membrane-localized enzymes are coloured dark green in the image. First, dihydroxyacetone phosphate (or glycerone phosphate) from glycolysis is used by the cytosolic enzyme glycerol-3-phosphate dehydrogenase [NAD(+)] to synthesize sn-glycerol 3-phosphate. Second, the mitochondrial outer membrane enzyme glycerol-3-phosphate acyltransferase esterifies an acyl-group to the sn-1 position of sn-glycerol 3-phosphate to form 1-acyl-sn-glycerol 3-phosphate (lysophosphatidic acid or LPA). Third, the enzyme 1-acyl-sn-glycerol-3-phosphate acyltransferase converts LPA into phosphatidic acid (PA or 1,2-diacyl-sn-glycerol 3-phosphate) by esterifying an acyl-group to the sn-2 position of the glycerol backbone. PA is then transferred to the inner mitochondrial membrane to continue cardiolipin synthesis. Fourth, magnesium-dependent phosphatidate cytidylyltransferase catalyzes the conversion of PA into CDP-diacylglycerol. Fifth, CDP-diacylglycerol--glycerol-3-phosphate 3-phosphatidyltransferase synthesizes phosphatidylglycerophosphate (PGP). Sixth, phosphatidylglycerophosphatase and protein-tyrosine phosphatase dephosphorylates PGP to form phosphatidylglycerol (PG). Last, cardiolipin synthase catalyzes the synthesis of cardiolipin by transferring a phosphatidyl group from a second CDP-diacylglycerol to PG. It requires a divalent metal cation cofactor. Newly synthesized cardiolipins undergo remodeling, a process carried out by the enzyme tafazzin. A mutated tafazzin gene disrupts this post-synthetic remodeling and causes Barth syndrome (BTHS), an X-linked human disease (PMID: 16973164). BTHS patients seem to lack acyl specificity and consequently, many potential cardiolipin species can exist (PMID: 16226238).

## Proteins
Phosphatidate cytidylyltransferase 2 (CDS2, O95674); Cardiolipin synthase (CRLS1, Q9UJA2); CDP-diacylglycerol--glycerol-3-phosphate 3-phosphatidyltransferase, mitochondrial (PGS1, Q32NB8); Glycerol-3-phosphate acyltransferase 1, mitochondrial (GPAM, Q9HCL2); Glycerol-3-phosphate dehydrogenase [NAD(+)], cytoplasmic (GPD1, P21695); Phosphatidylglycerophosphatase and protein-tyrosine phosphatase 1 (PTPMT1, Q8WUK0); 1-acyl-sn-glycerol-3-phosphate acyltransferase epsilon (AGPAT5, Q9NUQ2)

## Metabolites
CDP-DG(a-25:0/a-25:0); CDP-DG(i-12:0/i-21:0); CL(i-12:0/i-21:0/a-25:0/a-25:0); Coenzyme A; Cytidine monophosphate; Cytidine triphosphate; Dihydroxyacetone phosphate; Glycerol 3-phosphate; Hydrogen Ion; Isododecanoyl-CoA; Isoheneicosanoyl-CoA; LPA(i-12:0/0:0); NAD; NADH; PA(i-12:0/i-21:0); PG(i-12:0/i-21:0); PGP(i-12:0/i-21:0); Phosphate; Pyrophosphate; Water

## Reactions
1. NADH + Dihydroxyacetone phosphate + Hydrogen Ion => NAD + Glycerol 3-phosphate; catalyst: Glycerol-3-phosphate dehydrogenase [NAD(+)], cytoplasmic (GPD1)
2. Isododecanoyl-CoA + Glycerol 3-phosphate => Coenzyme A + LPA(i-12:0/0:0); catalyst: Glycerol-3-phosphate acyltransferase 1, mitochondrial (GPAM)
3. LPA(i-12:0/0:0) + Isoheneicosanoyl-CoA => Coenzyme A + PA(i-12:0/i-21:0); catalyst: 1-acyl-sn-glycerol-3-phosphate acyltransferase epsilon (AGPAT5)
4. Cytidine triphosphate + PA(i-12:0/i-21:0) => CDP-DG(i-12:0/i-21:0) + Pyrophosphate; catalyst: Phosphatidate cytidylyltransferase 2 (CDS2); EC 2.7.7.41
5. CDP-DG(i-12:0/i-21:0) + Glycerol 3-phosphate => Cytidine monophosphate + PGP(i-12:0/i-21:0); catalyst: CDP-diacylglycerol--glycerol-3-phosphate 3-phosphatidyltransferase, mitochondrial (PGS1); EC 2.7.8.5
6. Water + PGP(i-12:0/i-21:0) => Phosphate + PG(i-12:0/i-21:0); catalyst: Phosphatidylglycerophosphatase and protein-tyrosine phosphatase 1 (PTPMT1)
7. PG(i-12:0/i-21:0) + CDP-DG(a-25:0/a-25:0) => Cytidine monophosphate + CL(i-12:0/i-21:0/a-25:0/a-25:0); catalyst: Cardiolipin synthase (CRLS1)

## Linked pathways
Glycolysis via Dihydroxyacetone phosphate

## References
PMID 16678169, PMID 21173190, PMID 22409430, PMID 18238778, PMID 16460752, PMID 24549054, PMID 7772607, PMID 14702039, PMID 17974005